output_orthofinder_from_CFT073 (PaulineGHG/aucomana), a genome-scale metabolic model of an organism or community that the file does not name: subsystems with one or two reactions (part 5 of 5)

long-chain fatty acid activation
- a long-chain fatty acid + CoA + ATP → a long-chain fatty acyl-CoA + diphosphate + AMP in the cytosol. Long-chain-fatty-acid--CoA ligase, encoded by EC042_1970.

sucrose degradation V (sucrose alpha-glucosidase)
- β-D-fructofuranose 1-phosphate ⇌ glycerone phosphate + D-glyceraldehyde in the cytosol. Fructose-bisphosphate aldolase class II, encoded by (EC042_3134) or (EC042_2329).
- D-glyceraldehyde 3-phosphate ⇌ glycerone phosphate in the cytosol. Triosephosphate isomerase, encoded by EC042_4293.

methylglyoxal degradation VI
- (R)-lactaldehyde + NADH + H+ → (R)-propane-1,2-diol + NAD+ in the cytosol. Lactaldehyde reductase, encoded by EC042_2997.

lipoate salvage I
- H+ + (R)-lipoate + ATP → [(R)-lipoyl]adenylate + diphosphate in the cytosol. Lipoate-protein ligase A, encoded by EC042_4883.
- [(R)-lipoyl]adenylate + a [lipoyl-carrier protein]-L-lysine → a [lipoyl-carrier protein]-N6-[(R)-lipoyl]-L-lysine + AMP + 2 H+ in the cytosol. Lipoate-protein ligase A, encoded by EC042_4883.

methyl parathion degradation
- methyl parathion + H2O → 4-nitrophenol + dimethylthiophosphate + 2 H+ in the cytosol. Putative phosphotriesterase-related protein, encoded by EC042_2234.

paraoxon degradation
- paraoxon + H2O → diethylphosphate + 4-nitrophenol + 2 H+ in the cytosol. Putative phosphotriesterase-related protein, encoded by EC042_2234.

diethylphosphate degradation
- ethylphosphate + H2O → phosphate + ethanol in the cytosol. Alkaline phosphatase precursor, encoded by EC042_0416.

isopropylamine degradation
- γ-glutamyl-isopropylamide + dioxygen + NAD(P)H + H+ → N-(γ-L-glutamyl)-L-alaninol + H2O + NAD(P)+ in the cytosol. Ferredoxin-type protein napF, encoded by EC042_2449.

octaprenyl diphosphate biosynthesis
- (2E,6E)-farnesyl diphosphate + 5 isopentenyl diphosphate → all-trans-octaprenyl diphosphate + 5 diphosphate in the cytosol. Octaprenyl-diphosphate synthase, encoded by EC042_3477.

di-trans,poly-cis-undecaprenyl phosphate biosynthesis
- (2E,6E)-farnesyl diphosphate + 8 isopentenyl diphosphate → di-trans,octa-cis-undecaprenyl diphosphate + 8 diphosphate in the cytosol. Undecaprenyl pyrophosphate synthetase, encoded by EC042_0172.

menaquinol-7 biosynthesis
- S-adenosyl-L-methionine + demethylmenaquinol-7 → menaquinol-7 + S-adenosyl-L-homocysteine + H+ in the cytosol. Ubiquinone/menaquinone biosynthesis methyltransferase ubiE, encoded by EC042_4213.

menaquinol-6 biosynthesis
- S-adenosyl-L-methionine + demethylmenaquinol-6 → menaquinol-6 + S-adenosyl-L-homocysteine + H+ in the cytosol. Ubiquinone/menaquinone biosynthesis methyltransferase ubiE, encoded by EC042_4213.

ubiquinol-7 biosynthesis (eukaryotic)
- S-adenosyl-L-methionine + 3-demethylubiquinol-7 → H+ + ubiquinol-7 + S-adenosyl-L-homocysteine in the cytosol. 3-demethylubiquinone-7 3-O-methyltransferase, encoded by EC042_2472.

ubiquinol-7 biosynthesis (prokaryotic)
- S-adenosyl-L-methionine + 3-demethylubiquinol-7 → H+ + ubiquinol-7 + S-adenosyl-L-homocysteine in the cytosol. 3-demethylubiquinone-7 3-O-methyltransferase, encoded by EC042_2472.

ubiquinol-10 biosynthesis (eukaryotic)
- S-adenosyl-L-methionine + 3-demethylubiquinol-10 → H+ + ubiquinol-10 + S-adenosyl-L-homocysteine in the cytosol. 3-demethylubiquinone-9 3-methyltransferase, encoded by EC042_2472.

ubiquinol-10 biosynthesis (prokaryotic)
- S-adenosyl-L-methionine + 3-demethylubiquinol-10 → H+ + ubiquinol-10 + S-adenosyl-L-homocysteine in the cytosol. 3-demethylubiquinone-9 3-methyltransferase, encoded by EC042_2472.

dibenzothiophene desulfurization
- FMN + NADH + 2 H+ → FMNH2 + NAD+ in the cytosol. FMN reductase, encoded by EC042_1028.

oleate biosynthesis IV (anaerobic)
- a (3R)-3-hydroxydodecanoyl-[acp] → a (2E)-dodec-2-enoyl-[acp] + H2O in the cytosol. 3-hydroxydecanoyl-[acyl-carrier-protein] dehydratase, encoded by EC042_1039.

sphingosine and sphingosine-1-phosphate metabolism
- palmitate + CoA + ATP → diphosphate + AMP + palmitoyl-CoA in the cytosol. Long-chain-fatty-acid--CoA ligase, encoded by EC042_1970.

ceramide and sphingolipid recycling and degradation (yeast)
- palmitate + CoA + ATP → diphosphate + AMP + palmitoyl-CoA in the cytosol. Long-chain-fatty-acid--CoA ligase, encoded by EC042_1970.

stearate biosynthesis I (animals and fungi)
- palmitate + CoA + ATP → diphosphate + AMP + palmitoyl-CoA in the cytosol. Long-chain-fatty-acid--CoA ligase, encoded by EC042_1970.

linoleate biosynthesis II (animals)
- oleate + CoA + ATP → oleoyl-CoA + AMP + diphosphate in the cytosol. Long-chain-fatty-acid--CoA ligase, encoded by EC042_1970.

oleate biosynthesis I (plants)
- oleate + CoA + ATP → oleoyl-CoA + AMP + diphosphate in the cytosol. Long-chain-fatty-acid--CoA ligase, encoded by EC042_1970.

(5Z)-dodecenoate biosynthesis I
- a (3R)-3-hydroxydecanoyl-[acp] → a (2E)-dec-2-enoyl-[acp] + H2O in the cytosol. 3-hydroxydecanoyl-[acyl-carrier-protein] dehydratase, encoded by EC042_1039.

dimethylsulfoniopropanoate biosynthesis II (Spartina)
- H2O + NAD+ + dimethyl(3-oxopropyl)sulfanium → dimethylsulfoniopropanoate + NADH + 2 H+ in the cytosol. Putative betaine aldehyde dehydrogenase, encoded by (EC042_1572) or (EC042_0345).

dimethylsulfoniopropanoate biosynthesis I (Wollastonia)
- H2O + NAD+ + dimethyl(3-oxopropyl)sulfanium → dimethylsulfoniopropanoate + NADH + 2 H+ in the cytosol. Putative betaine aldehyde dehydrogenase, encoded by (EC042_1572) or (EC042_0345).

arsenate detoxification I
- arsenate + glutathione + a glutaredoxin dithiol + 2 H+ → arsenous acid + a [glutaredoxin]-glutathione disulfide + H2O in the cytosol. Arsenate reductase, encoded by EC042_3788.

arsenate detoxification III
- arsenate + glutathione + a glutaredoxin dithiol + 2 H+ → arsenous acid + a [glutaredoxin]-glutathione disulfide + H2O in the cytosol. Arsenate reductase, encoded by EC042_3788.

arsenic detoxification (yeast)
- arsenate + glutathione + a glutaredoxin dithiol + 2 H+ → arsenous acid + a [glutaredoxin]-glutathione disulfide + H2O in the cytosol. Arsenate reductase, encoded by EC042_3788.

arsenic detoxification (plants)
- arsenate + glutathione + a glutaredoxin dithiol + 2 H+ → arsenous acid + a [glutaredoxin]-glutathione disulfide + H2O in the cytosol. Arsenate reductase, encoded by EC042_3788.

3,5-dichlorocatechol degradation
- 2-chloro-cis-dienelactone + H2O → H+ + 2-chloromaleylacetate in the cytosol. Putative carboxymethylenebutenolidase, encoded by EC042_4210.

3-chlorocatechol degradation I (ortho)
- trans-dienelactone + H2O → H+ + 2-maleylacetate in the cytosol. Putative carboxymethylenebutenolidase, encoded by EC042_4210.

4,5-dichlorocatechol degradation
- 5-chloro-trans-dienelactone + H2O → 5-chloromaleylacetate + H+ in the cytosol. Putative carboxymethylenebutenolidase, encoded by EC042_4210.

3,4,6-trichlorocatechol degradation
- 2,5-dichloro-trans-dienelactone + H2O → 2,5-dichloromaleylacetate + H+ in the cytosol. Putative carboxymethylenebutenolidase, encoded by EC042_4210.

spermine and spermidine degradation I
- acetyl-CoA + spermine → N1-acetylspermine + CoA + H+ in the cytosol. Spermidine N(1)-acetyltransferase, encoded by EC042_1731.
- acetyl-CoA + spermidine → N1-acetylspermidine + H+ + CoA in the cytosol. Spermidine N(1)-acetyltransferase, encoded by EC042_1731.

queuosine biosynthesis
- a guanine34 in tRNA + preQ1 → a 7-aminomethyl-7-deazaguanosine34 in tRNA + guanine in the cytosol. Queuine tRNA-ribosyltransferase, encoded by EC042_0439.
- S-adenosyl-L-methionine + a 7-aminomethyl-7-deazaguanosine34 in tRNA → an epoxyqueuosine34 in tRNA + adenine + L-methionine + H+ in the cytosol. S-adenosylmethionine:tRNA ribosyltransferase-isomerase, encoded by EC042_0438.

queuosine biosynthesis III (queuosine salvage)
- a guanine34 in tRNA + preQ1 → a 7-aminomethyl-7-deazaguanosine34 in tRNA + guanine in the cytosol. Queuine tRNA-ribosyltransferase, encoded by EC042_0439.
- S-adenosyl-L-methionine + a 7-aminomethyl-7-deazaguanosine34 in tRNA → an epoxyqueuosine34 in tRNA + adenine + L-methionine + H+ in the cytosol. S-adenosylmethionine:tRNA ribosyltransferase-isomerase, encoded by EC042_0438.

DIBOA-glucoside biosynthesis
- (1S,2R)-1-C-(indol-3-yl)glycerol 3-phosphate ⇌ indole + D-glyceraldehyde 3-phosphate in the cytosol. Tryptophan synthase, encoded by (EC042_1386) or (EC042_1387).

guanylyl molybdenum cofactor biosynthesis
- MoO2-molybdopterin cofactor + GTP + H+ → guanylyl molybdenum cofactor + diphosphate in the cytosol. Molybdopterin-guanine dinucleotide biosynthesis protein B, encoded by (EC042_4229) or (EC042_4230).

taurine degradation IV
- taurine + 2-oxoglutarate + dioxygen → H+ + sulfite + 2-aminoacetaldehyde + succinate + CO2 in the cytosol. Alpha-ketoglutarate-dependent taurine dioxygenase, encoded by EC042_0402.

L-alanine biosynthesis III
- L-cysteine + an [L-cysteine desulfurase]-L-cysteine → L-alanine + an [L-cysteine desulfurase]-S-sulfanyl-L-cysteine in the cytosol. Cysteine desulfurase, encoded by EC042_2734.

molybdopterin biosynthesis
- L-cysteine + an [L-cysteine desulfurase]-L-cysteine → L-alanine + an [L-cysteine desulfurase]-S-sulfanyl-L-cysteine in the cytosol. Cysteine desulfurase, encoded by EC042_2734.

tRNA-uridine 2-thiolation and selenation (bacteria)
- L-cysteine + an [L-cysteine desulfurase]-L-cysteine → L-alanine + an [L-cysteine desulfurase]-S-sulfanyl-L-cysteine in the cytosol. Cysteine desulfurase, encoded by EC042_2734.
- S-adenosyl-L-methionine + a 5-(aminomethyl)-2-thiouridine34 in tRNA → S-adenosyl-L-homocysteine + a 5-[(methylamino)methyl]-2-thiouridine34 in tRNA + H+ in the cytosol. tRNA (5-methylaminomethyl-2-thiouridylate)-methyltransferase, encoded by EC042_1204.

tRNA-uridine 2-thiolation (mammalian mitochondria)
- L-cysteine + an [L-cysteine desulfurase]-L-cysteine → L-alanine + an [L-cysteine desulfurase]-S-sulfanyl-L-cysteine in the cytosol. Cysteine desulfurase, encoded by EC042_2734.

tRNA-uridine 2-thiolation (yeast mitochondria)
- L-cysteine + an [L-cysteine desulfurase]-L-cysteine → L-alanine + an [L-cysteine desulfurase]-S-sulfanyl-L-cysteine in the cytosol. Cysteine desulfurase, encoded by EC042_2734.

tRNA-uridine 2-thiolation (cytoplasmic)
- L-cysteine + an [L-cysteine desulfurase]-L-cysteine → L-alanine + an [L-cysteine desulfurase]-S-sulfanyl-L-cysteine in the cytosol. Cysteine desulfurase, encoded by EC042_2734.

tRNA-uridine 2-thiolation (thermophilic bacteria)
- L-cysteine + an [L-cysteine desulfurase]-L-cysteine → L-alanine + an [L-cysteine desulfurase]-S-sulfanyl-L-cysteine in the cytosol. Cysteine desulfurase, encoded by EC042_2734.

methanol oxidation to carbon dioxide
- formate + an oxidized hydrogenase 3 → CO2 + a reduced hydrogenase 3 in the cytosol. Formate hydrogenlyase, encoded by (EC042_2917) or (EC042_2918) or (EC042_2916) or (EC042_2913 and EC042_2690) or (EC042_2914) or (EC042_2688 and EC042_2915).

nitrate reduction VIII (dissimilatory)
- nitrate [cytosol] + 2 H+ [cytosol] + a menaquinol [cytosol] → nitrite [cytosol] + H2O [cytosol] + a menaquinone [cytosol] + 2 H+ [extracellular]. Respiratory nitrate reductase 2, encoded by (EC042_1595) or (EC042_1283) or (EC042_1284) or (EC042_2447) or (EC042_1596) or (EC042_1594) or (EC042_1282) or (EC042_1597) or (EC042_1285).

pyruvate fermentation to acetate VIII
- acetaldehyde + NADP+ + H2O → acetate + NADPH + 2 H+ in the cytosol. Aldehyde dehydrogenase B, encoded by EC042_3898.

hydrogen oxidation I (aerobic)
- H2 + an oxidized unknown electron carrier ⇌ a reduced unknown two electron carrier in the cytosol. Probable Ni/Fe-hydrogenase 1 B-type cytochrome subunit, encoded by EC042_1059.

GDP-D-glycero-alpha-D-manno-heptose biosynthesis
- D-sedoheptulose 7-phosphate → D-glycero-D-manno-heptose 7-phosphate in the cytosol. Phosphoheptose isomerase, encoded by EC042_0239.

candicidin biosynthesis
- acetyl-CoA + a [carboxyl-carrier protein dimer]-N6-carboxybiotinyl-L-lysine → malonyl-CoA + a [biotin carboxyl-carrier-protein dimer]-N6-biotinyl-L-lysine in the cytosol. Acetyl-coenzyme A carboxylase carboxyl transferase subunit beta, encoded by (EC042_3539) or (EC042_2557) or (EC042_0183).

lipoate biosynthesis and incorporation II
- a [lipoyl-carrier protein]-L-lysine + octanoate + ATP → a [lipoyl-carrier protein] N6-octanoyl-L-lysine + AMP + diphosphate + H+ in the cytosol. Lipoate-protein ligase A, encoded by EC042_4883.
- a [lipoyl-carrier protein] N6-octanoyl-L-lysine + 2 a reduced ferredoxin [iron-sulfur] cluster + 2 S-adenosyl-L-methionine + an [Fe-S] cluster scaffold protein carrying a [4Fe-4S]+2 cluster + 6 H+ → a [lipoyl-carrier protein]-N6-[(R)-dihydrolipoyl]-L-lysine + 2 5'-deoxyadenosine + 2 L-methionine + an [Fe-S] cluster scaffold protein + 2 S2- + 4 Fe2+ + 2 an oxidized ferredoxin [iron-sulfur] cluster in the cytosol. Lipoic acid synthetase, encoded by EC042_0663.

muropeptide degradation
- L-alanyl-γ-D-glutamyl-meso-2,6-diaminopimeloyl-D-alanine + H2O → L-alanyl-γ-D-glutamyl-meso-diaminopimelate + D-alanine in the cytosol. Muramoyltetrapeptide carboxypeptidase, encoded by EC042_1243.

hydrogen to trimethylamine N-oxide electron transfer
- a menaquinone [cytosol] + 2 H+ [cytosol] + H2 [extracellular] ⇌ a menaquinol [cytosol] + 2 H+ [extracellular]. hydrogen:menaquinone oxidoreductase, encoded by (EC042_1059) or (EC042_3286) or (EC042_3284) or (EC042_3287) or (EC042_3285).

glycerol-3-phosphate to cytochrome bo oxidase electron transfer
- a ubiquinone + sn-glycerol 3-phosphate → an ubiquinol + glycerone phosphate in the cytosol. sn-glycerol 3-phosphate:ubiquinone oxidoreductase, encoded by (EC042_2485) or (EC042_2484) or (EC042_3686).
- dioxygen [cytosol] + 5 H+ [cytosol] + 2 an ubiquinol [cytosol] → 2 H2O [cytosol] + 2 a ubiquinone [cytosol] + 5 H+ [extracellular]. Cytochrome O ubiquinol oxidase protein cyoD, encoded by (EC042_0467) or (EC042_0469).

pyruvate to cytochrome bd oxidase electron transfer
- 2 an ubiquinol [cytosol] + dioxygen [cytosol] + 4 H+ [cytosol] → 2 a ubiquinone [cytosol] + 4 H+ [extracellular] + 2 H2O [cytosol]. Ubiquinol oxidase polypeptide I, encoded by (EC042_1064) or (EC042_0759) or (EC042_0760) or (EC042_1063) or (EC042_0469).

NADH to cytochrome bd oxidase electron transfer II
- 2 an ubiquinol [cytosol] + dioxygen [cytosol] + 4 H+ [cytosol] → 2 a ubiquinone [cytosol] + 4 H+ [extracellular] + 2 H2O [cytosol]. Ubiquinol oxidase polypeptide I, encoded by (EC042_1064) or (EC042_0759) or (EC042_0760) or (EC042_1063) or (EC042_0469).

succinate to cytochrome bd oxidase electron transfer
- 2 an ubiquinol [cytosol] + dioxygen [cytosol] + 4 H+ [cytosol] → 2 a ubiquinone [cytosol] + 4 H+ [extracellular] + 2 H2O [cytosol]. Ubiquinol oxidase polypeptide I, encoded by (EC042_1064) or (EC042_0759) or (EC042_0760) or (EC042_1063) or (EC042_0469).
- a ubiquinone + succinate → an ubiquinol + fumarate in the cytosol. Succinate dehydrogenase flavoprotein subunit, encoded by (EC042_0739) or (EC042_0741) or (EC042_0742) or (EC042_4630) or (EC042_4629).

proline to cytochrome bo oxidase electron transfer
- dioxygen [cytosol] + 5 H+ [cytosol] + 2 an ubiquinol [cytosol] → 2 H2O [cytosol] + 2 a ubiquinone [cytosol] + 5 H+ [extracellular]. Cytochrome O ubiquinol oxidase protein cyoD, encoded by (EC042_0467) or (EC042_0469).

succinate to cytochrome bo oxidase electron transfer
- dioxygen [cytosol] + 5 H+ [cytosol] + 2 an ubiquinol [cytosol] → 2 H2O [cytosol] + 2 a ubiquinone [cytosol] + 5 H+ [extracellular]. Cytochrome O ubiquinol oxidase protein cyoD, encoded by (EC042_0467) or (EC042_0469).
- a ubiquinone + succinate → an ubiquinol + fumarate in the cytosol. Succinate dehydrogenase flavoprotein subunit, encoded by (EC042_0739) or (EC042_0741) or (EC042_0742) or (EC042_4630) or (EC042_4629).

D-lactate to cytochrome bo oxidase electron transfer
- dioxygen [cytosol] + 5 H+ [cytosol] + 2 an ubiquinol [cytosol] → 2 H2O [cytosol] + 2 a ubiquinone [cytosol] + 5 H+ [extracellular]. Cytochrome O ubiquinol oxidase protein cyoD, encoded by (EC042_0467) or (EC042_0469).

NADH to cytochrome bo oxidase electron transfer II
- dioxygen [cytosol] + 5 H+ [cytosol] + 2 an ubiquinol [cytosol] → 2 H2O [cytosol] + 2 a ubiquinone [cytosol] + 5 H+ [extracellular]. Cytochrome O ubiquinol oxidase protein cyoD, encoded by (EC042_0467) or (EC042_0469).

pyruvate to cytochrome bo oxidase electron transfer
- dioxygen [cytosol] + 5 H+ [cytosol] + 2 an ubiquinol [cytosol] → 2 H2O [cytosol] + 2 a ubiquinone [cytosol] + 5 H+ [extracellular]. Cytochrome O ubiquinol oxidase protein cyoD, encoded by (EC042_0467) or (EC042_0469).

oleate beta-oxidation (thioesterase-dependent, yeast)
- (3E,5Z)-tetradeca-3,5-dienoyl-CoA + H2O → H+ + (3E,5Z)-tetradecadienoate + CoA in the cytosol. Acyl-CoA thioesterase II, encoded by EC042_0490.

pseudouridine degradation
- D-ribofuranose 5-phosphate + uracil ⇌ pseudouridine 5'-phosphate + H2O in the cytosol. tRNA pseudouridine synthase B, encoded by (EC042_2796) or (EC042_0061) or (EC042_2559) or (EC042_3457) or (EC042_2416) or (EC042_1155).

cis-zeatin biosynthesis
- an adenosine37 in tRNA + prenyl diphosphate → N6-(3-methylbut-2-en-1-yl)-adenosine37 in tRNA + diphosphate in the cytosol. tRNA delta(2)-isopentenylpyrophosphate transferase, encoded by EC042_4644.

glucose degradation (oxidative)
- a ubiquinone [cytosol] + D-glucopyranose [extracellular] → an ubiquinol [cytosol] + D-glucono-1,5-lactone [extracellular]. Glucose dehydrogenase, encoded by EC042_0123.

alkylnitronates degradation
- nitrite + 3 NAD(P)H + 5 H+ → ammonium + 3 NAD(P)+ + 2 H2O in the cytosol. Nitrite reductase [NAD(P)H], encoded by (EC042_3627) or (EC042_3628).

chitobiose degradation
- N-monoacetylchitobiose 6'-phosphate + H2O → N-acetyl-D-glucosamine 6-phosphate + D-glucosamine in the cytosol. 6-phospho-beta-glucosidase bglA, encoded by (EC042_3113) or (EC042_1899).

nitrate reduction VIIIb (dissimilatory)
- an ubiquinol [cytosol] + 2 H+ [cytosol] + nitrate [cytosol] → a ubiquinone [cytosol] + 2 H+ [extracellular] + nitrite [cytosol] + H2O [cytosol]. Respiratory nitrate reductase 2, encoded by (EC042_1595) or (EC042_1284) or (EC042_1283) or (EC042_2447) or (EC042_1596) or (EC042_1594) or (EC042_1282) or (EC042_1597) or (EC042_1285).

glutathione-glutaredoxin redox reactions
- a protein with a disulfide bond + a glutaredoxin dithiol → a protein with reduced L-cysteine residues + an oxidized glutaredoxin in the cytosol. Glutaredoxin 2, encoded by (EC042_1131) or (EC042_3920).

theophylline degradation
- xanthine + H2O + NAD+ ⇌ urate + NADH + H+ in the cytosol. Xanthine dehydrogenase, encoded by (EC042_3079) or (EC042_3077) or (EC042_3078).

caffeine degradation III (bacteria, via demethylation)
- xanthine + H2O + NAD+ ⇌ urate + NADH + H+ in the cytosol. Xanthine dehydrogenase, encoded by (EC042_3079) or (EC042_3077) or (EC042_3078).

guanosine nucleotides degradation I
- xanthine + H2O + NAD+ ⇌ urate + NADH + H+ in the cytosol. Xanthine dehydrogenase, encoded by (EC042_3079) or (EC042_3077) or (EC042_3078).

lipoate biosynthesis and incorporation I
- an octanoyl-[acp] + a [lipoyl-carrier protein]-L-lysine → a [lipoyl-carrier protein] N6-octanoyl-L-lysine + a soluble [acyl-carrier protein] + H+ in the cytosol. Lipoate-protein ligase B, encoded by EC042_0665.
- a [lipoyl-carrier protein] N6-octanoyl-L-lysine + 2 a reduced ferredoxin [iron-sulfur] cluster + 2 S-adenosyl-L-methionine + an [Fe-S] cluster scaffold protein carrying a [4Fe-4S]+2 cluster + 6 H+ → a [lipoyl-carrier protein]-N6-[(R)-dihydrolipoyl]-L-lysine + 2 5'-deoxyadenosine + 2 L-methionine + an [Fe-S] cluster scaffold protein + 2 S2- + 4 Fe2+ + 2 an oxidized ferredoxin [iron-sulfur] cluster in the cytosol. Lipoic acid synthetase, encoded by EC042_0663.

lipoate biosynthesis and incorporation III (Bacillus)
- a [lipoyl-carrier protein] N6-octanoyl-L-lysine + 2 a reduced ferredoxin [iron-sulfur] cluster + 2 S-adenosyl-L-methionine + an [Fe-S] cluster scaffold protein carrying a [4Fe-4S]+2 cluster + 6 H+ → a [lipoyl-carrier protein]-N6-[(R)-dihydrolipoyl]-L-lysine + 2 5'-deoxyadenosine + 2 L-methionine + an [Fe-S] cluster scaffold protein + 2 S2- + 4 Fe2+ + 2 an oxidized ferredoxin [iron-sulfur] cluster in the cytosol. Lipoic acid synthetase, encoded by EC042_0663.

actinorhodin biosynthesis
- a 3,5,7,9,11,13,15-hepta-oxo-hexadecanoyl-[PKS-acp] + NADPH + H+ → NADP+ + 9-hydroxy-3,5,7,11,13,15-hexaoxohexadecanoyl-[PKS-acp] in the cytosol. Putative aldo/keto reductase, encoded by EC042_0331.

succinate to plastoquinol oxidase
- succinate [extracellular] + a plastoquinone [cytosol] → fumarate [extracellular] + a plastoquinol [cytosol]. Succinate dehydrogenase flavoprotein subunit, encoded by (EC042_0741) or (EC042_4629) or (EC042_0742) or (EC042_4630).

succinate to chytochrome c oxidase via cytochrome c6
- succinate [extracellular] + a plastoquinone [cytosol] → fumarate [extracellular] + a plastoquinol [cytosol]. Succinate dehydrogenase flavoprotein subunit, encoded by (EC042_0741) or (EC042_4629) or (EC042_0742) or (EC042_4630).

succinate to cytochrome c oxidase via plastocyanin
- succinate [extracellular] + a plastoquinone [cytosol] → fumarate [extracellular] + a plastoquinol [cytosol]. Succinate dehydrogenase flavoprotein subunit, encoded by (EC042_0741) or (EC042_4629) or (EC042_0742) or (EC042_4630).

ubiquinol-6 biosynthesis from 4-aminobenzoate (yeast)
- S-adenosyl-L-methionine + 3-demethylubiquinol-6 → H+ + ubiquinol-6 + S-adenosyl-L-homocysteine in the cytosol. 3-demethylubiquinol-6 3-O-methyltransferase, encoded by EC042_2472.

ubiquinol-6 biosynthesis from 4-hydroxybenzoate (eukaryotic)
- S-adenosyl-L-methionine + 3-demethylubiquinol-6 → H+ + ubiquinol-6 + S-adenosyl-L-homocysteine in the cytosol. 3-demethylubiquinol-6 3-O-methyltransferase, encoded by EC042_2472.

leukotriene biosynthesis
- leukotriene-C4 + a proteinogenic amino acid → an α-(γ-L-glutamyl)-L-amino acid + leukotriene-D4 in the cytosol. Gamma-glutamyltranspeptidase precursor, encoded by EC042_3708.

indole-3-acetate biosynthesis III (bacteria)
- (indol-3-yl)acetamide + H2O → (indol-3-yl)acetate + ammonium in the cytosol. Putative amidase, encoded by EC042_0661.

indole-3-acetate biosynthesis IV (bacteria)
- (indol-3-yl)acetamide + H2O → (indol-3-yl)acetate + ammonium in the cytosol. Putative amidase, encoded by EC042_0661.

indole-3-acetate biosynthesis II
- (indol-3-yl)acetamide + H2O → (indol-3-yl)acetate + ammonium in the cytosol. Putative amidase, encoded by EC042_0661.
- L-tryptophan + 2-oxoglutarate ⇌ (indol-3-yl)pyruvate + L-glutamate in the cytosol. Aspartate aminotransferase, encoded by (EC042_4422) or (EC042_1019).

L-methionine degradation I (to L-homocysteine)
- ATP + H2O + L-methionine → S-adenosyl-L-methionine + phosphate + diphosphate in the cytosol. S-adenosylmethionine synthetase, encoded by (EC042_3149) or (EC042_3149).

2'-deoxymugineic acid phytosiderophore biosynthesis
- ATP + H2O + L-methionine → S-adenosyl-L-methionine + phosphate + diphosphate in the cytosol. S-adenosylmethionine synthetase, encoded by (EC042_3149) or (EC042_3149).

ethylene biosynthesis I (plants)
- ATP + H2O + L-methionine → S-adenosyl-L-methionine + phosphate + diphosphate in the cytosol. S-adenosylmethionine synthetase, encoded by (EC042_3149) or (EC042_3149).

S-adenosyl-L-methionine biosynthesis
- ATP + H2O + L-methionine → S-adenosyl-L-methionine + phosphate + diphosphate in the cytosol. S-adenosylmethionine synthetase, encoded by (EC042_3149) or (EC042_3149).

spermidine biosynthesis I
- S-adenosyl-L-methionine + H+ → CO2 + S-adenosyl 3-(methylsulfanyl)propylamine in the cytosol. S-adenosylmethionine decarboxylase proenzyme, encoded by EC042_0119.
- putrescine + S-adenosyl 3-(methylsulfanyl)propylamine ⇌ H+ + spermidine + S-methyl-5'-thioadenosine in the cytosol. Spermidine synthase, encoded by EC042_0120.

spermine biosynthesis
- S-adenosyl-L-methionine + H+ → CO2 + S-adenosyl 3-(methylsulfanyl)propylamine in the cytosol. S-adenosylmethionine decarboxylase proenzyme, encoded by EC042_0119.

sedoheptulose bisphosphate bypass
- D-sedoheptulose 1,7-bisphosphate ⇌ glycerone phosphate + D-erythrose 4-phosphate in the cytosol. Fructose-bisphosphate aldolase class II, encoded by (EC042_3134) or (EC042_2329).

N-3-oxalyl-L-2,3-diaminopropanoate biosynthesis
- L-serine + acetyl-CoA → O-acetyl-L-serine + CoA in the cytosol. Serine acetyltransferase, encoded by EC042_3917.

D-cycloserine biosynthesis
- L-serine + acetyl-CoA → O-acetyl-L-serine + CoA in the cytosol. Serine acetyltransferase, encoded by EC042_3917.

L-cysteine biosynthesis VII (from S-sulfo-L-cysteine)
- L-serine + acetyl-CoA → O-acetyl-L-serine + CoA in the cytosol. Serine acetyltransferase, encoded by EC042_3917.
- O-acetyl-L-serine + thiosulfate ⇌ H+ + S-sulfo-L-cysteine + acetate in the cytosol. Cysteine synthase B, encoded by EC042_2630.

D-sorbitol degradation II
- D-sorbitol 6-phosphate + NAD+ ⇌ keto-D-fructose 6-phosphate + NADH + H+ in the cytosol. D-glucitol-6-phosphate dehydrogenase, encoded by (EC042_2898) or (EC042_4389).

L-sorbose degradation
- D-sorbitol 6-phosphate + NAD+ ⇌ keto-D-fructose 6-phosphate + NADH + H+ in the cytosol. D-glucitol-6-phosphate dehydrogenase, encoded by (EC042_2898) or (EC042_4389).

pyruvate fermentation to acetate VI
- succinate + CoA + ATP ⇌ succinyl-CoA + ADP + phosphate in the cytosol. Succinyl-CoA synthetase, encoded by (EC042_0745) or (EC042_0746) or (EC042_0746).

aerobic respiration II (cytochrome c) (yeast)
- a ubiquinone + succinate → an ubiquinol + fumarate in the cytosol. Succinate dehydrogenase flavoprotein subunit, encoded by (EC042_0739) or (EC042_0741) or (EC042_0742) or (EC042_4630) or (EC042_4629).

nicotine degradation II (pyrrolidine pathway)
- succinate semialdehyde + H2O + NADP+ → succinate + NADPH + 2 H+ in the cytosol. Succinate-semialdehyde dehydrogenase (NADP+), encoded by EC042_2858.

4-hydroxyphenylacetate degradation
- succinate semialdehyde + H2O + NADP+ → succinate + NADPH + 2 H+ in the cytosol. Succinate-semialdehyde dehydrogenase (NADP+), encoded by EC042_2858.

dissimilatory sulfate reduction I (to hydrogen sufide))
- H+ + ATP + sulfate ⇌ adenosine 5'-phosphosulfate + diphosphate in the cytosol. Sulfate adenylyltransferase, encoded by (EC042_2945) or (EC042_2946).

assimilatory sulfate reduction II
- H+ + ATP + sulfate ⇌ adenosine 5'-phosphosulfate + diphosphate in the cytosol. Sulfate adenylyltransferase, encoded by (EC042_2945) or (EC042_2946).

sulfite oxidation III
- H+ + ATP + sulfate ⇌ adenosine 5'-phosphosulfate + diphosphate in the cytosol. Sulfate adenylyltransferase, encoded by (EC042_2945) or (EC042_2946).

assimilatory sulfate reduction III
- H+ + ATP + sulfate ⇌ adenosine 5'-phosphosulfate + diphosphate in the cytosol. Sulfate adenylyltransferase, encoded by (EC042_2945) or (EC042_2946).
- sulfite + 3 NADPH + 5 H+ → hydrogen sulfide + 3 H2O + 3 NADP+ in the cytosol. Sulfite reductase [NADPH], encoded by (EC042_2958) or (EC042_2959).

ethylene biosynthesis III (microbes)
- 2 superoxide + 2 H+ → hydrogen peroxide + dioxygen in the cytosol. Superoxide dismutase [Cu-Zn] precursor, encoded by (EC042_1816) or (EC042_4281) or (EC042_1825).

lactose and galactose degradation I
- D-tagatofuranose 6-phosphate + ATP → H+ + D-tagatofuranose 1,6-bisphosphate + ADP in the cytosol. Putative tagatose 6-phosphate kinase agaZ, encoded by (EC042_3423) or (EC042_2327).
- D-tagatofuranose 1,6-bisphosphate → glycerone phosphate + D-glyceraldehyde 3-phosphate in the cytosol. Tagatose-bisphosphate aldolase gatY, encoded by (EC042_2328) or (EC042_3431) or (EC042_2328).

thiamine salvage I
- thiamine phosphate + ATP → thiamine diphosphate + ADP in the cytosol. Thiamine-monophosphate kinase, encoded by EC042_0452.

thiamine diphosphate biosynthesis IV (eukaryotes)
- 4-methyl-5-(2-phosphooxyethyl)thiazole + 4-amino-2-methyl-5-(diphosphooxymethyl)pyrimidine + H+ → thiamine phosphate + diphosphate in the cytosol. Thiamine-phosphate pyrophosphorylase, encoded by EC042_4360.

acyl-CoA hydrolysis
- a 2,3,4-saturated fatty acyl CoA + H2O → a 2,3,4-saturated fatty acid + CoA + H+ in the cytosol. Acyl-CoA thioesterase II, encoded by (EC042_0544) or (EC042_0490).

thioredoxin pathway
- an oxidized thioredoxin + NADPH + H+ → a reduced thioredoxin + NADP+ in the cytosol. Thioredoxin reductase, encoded by EC042_0980.

thiosulfate disproportionation IV (rhodanese)
- thiosulfate + hydrogen cyanide → 2 H+ + sulfite + thiocyanate in the cytosol. Putative thiosulfate sulfurtransferase ynjE precursor, encoded by (EC042_3685) or (EC042_1922).

L-threonine degradation V
- L-threonine → ammonium + 2-oxobutanoate in the cytosol. L-serine dehydratase 1, encoded by (EC042_4150) or (EC042_3409) or (EC042_2995) or (EC042_1979) or (EC042_3404).

aminopropanol phosphate biosynthesis II
- L-threonine + NAD+ → L-2-amino-3-oxobutanoate + NADH + H+ in the cytosol. Threonine 3-dehydrogenase, encoded by EC042_3926.

L-threonine degradation III (to methylglyoxal)
- L-threonine + NAD+ → L-2-amino-3-oxobutanoate + NADH + H+ in the cytosol. Threonine 3-dehydrogenase, encoded by EC042_3926.

L-threonine degradation IV
- L-threonine ⇌ glycine + acetaldehyde in the cytosol. Low-specificity L-threonine aldolase, encoded by EC042_0962.

glycine biosynthesis IV
- L-threonine ⇌ glycine + acetaldehyde in the cytosol. Low-specificity L-threonine aldolase, encoded by EC042_0962.

trehalose biosynthesis I
- UDP-α-D-glucose + D-glucopyranose 6-phosphate → α,α-trehalose 6-phosphate + UDP + H+ in the cytosol. Alpha,alpha-trehalose-phosphate synthase (UDP-forming), encoded by EC042_2060.
- α,α-trehalose 6-phosphate + H2O → α,α-trehalose + phosphate in the cytosol. Trehalose-phosphatase, encoded by EC042_2061.

trehalose biosynthesis II
- α,α-trehalose 6-phosphate + H2O → α,α-trehalose + phosphate in the cytosol. Trehalose-phosphatase, encoded by EC042_2061.

trehalose biosynthesis III
- α,α-trehalose 6-phosphate + H2O → α,α-trehalose + phosphate in the cytosol. Trehalose-phosphatase, encoded by EC042_2061.

L-tryptophan degradation XIII (Stickland reaction)
- L-tryptophan + 2-oxoglutarate ⇌ (indol-3-yl)pyruvate + L-glutamate in the cytosol. Aspartate aminotransferase, encoded by (EC042_4422) or (EC042_1019).

indole-3-acetate biosynthesis VI (bacteria)
- L-tryptophan + 2-oxoglutarate ⇌ (indol-3-yl)pyruvate + L-glutamate in the cytosol. Aspartate aminotransferase, encoded by (EC042_4422) or (EC042_1019).

L-tryptophan degradation IV (via indole-3-lactate)
- L-tryptophan + 2-oxoglutarate ⇌ (indol-3-yl)pyruvate + L-glutamate in the cytosol. Aspartate aminotransferase, encoded by (EC042_4422) or (EC042_1019).

L-tryptophan degradation VIII (to tryptophol)
- L-tryptophan + 2-oxoglutarate ⇌ (indol-3-yl)pyruvate + L-glutamate in the cytosol. Aspartate aminotransferase, encoded by (EC042_4422) or (EC042_1019).

L-tyrosine degradation V (Stickland reaction)
- L-tyrosine + 2-oxoglutarate ⇌ 3-(4-hydroxyphenyl)pyruvate + L-glutamate in the cytosol. Aspartate aminotransferase, encoded by (EC042_4422) or (EC042_1019).

L-tyrosine degradation III
- L-tyrosine + 2-oxoglutarate ⇌ 3-(4-hydroxyphenyl)pyruvate + L-glutamate in the cytosol. Aspartate aminotransferase, encoded by (EC042_4422) or (EC042_1019).

rosmarinic acid biosynthesis I
- L-tyrosine + 2-oxoglutarate ⇌ 3-(4-hydroxyphenyl)pyruvate + L-glutamate in the cytosol. Aspartate aminotransferase, encoded by (EC042_4422) or (EC042_1019).

(S)-reticuline biosynthesis I
- L-tyrosine + 2-oxoglutarate ⇌ 3-(4-hydroxyphenyl)pyruvate + L-glutamate in the cytosol. Aspartate aminotransferase, encoded by (EC042_4422) or (EC042_1019).

L-tyrosine degradation I
- L-tyrosine + 2-oxoglutarate ⇌ 3-(4-hydroxyphenyl)pyruvate + L-glutamate in the cytosol. Aspartate aminotransferase, encoded by (EC042_4422) or (EC042_1019).

4-hydroxyphenylpyruvate biosynthesis
- L-tyrosine + 2-oxoglutarate ⇌ 3-(4-hydroxyphenyl)pyruvate + L-glutamate in the cytosol. Aspartate aminotransferase, encoded by (EC042_4422) or (EC042_1019).

L-tyrosine degradation IV (to 4-methylphenol)
- L-tyrosine + 2-oxoglutarate ⇌ 3-(4-hydroxyphenyl)pyruvate + L-glutamate in the cytosol. Aspartate aminotransferase, encoded by (EC042_4422) or (EC042_1019).

L-tyrosine degradation II
- L-tyrosine + 2-oxoglutarate ⇌ 3-(4-hydroxyphenyl)pyruvate + L-glutamate in the cytosol. Aspartate aminotransferase, encoded by (EC042_4422) or (EC042_1019).

atromentin biosynthesis
- L-tyrosine + 2-oxoglutarate ⇌ 3-(4-hydroxyphenyl)pyruvate + L-glutamate in the cytosol. Aspartate aminotransferase, encoded by (EC042_4422) or (EC042_1019).

4-hydroxybenzoate biosynthesis I (eukaryotes)
- L-tyrosine + 2-oxoglutarate ⇌ 3-(4-hydroxyphenyl)pyruvate + L-glutamate in the cytosol. Aspartate aminotransferase, encoded by (EC042_4422) or (EC042_1019).

L-tyrosine biosynthesis I
- L-tyrosine + 2-oxoglutarate ⇌ 3-(4-hydroxyphenyl)pyruvate + L-glutamate in the cytosol. Aspartate aminotransferase, encoded by (EC042_4422) or (EC042_1019).

UDP-N-acetyl-alpha-D-mannosaminouronate biosynthesis
- UDP-N-acetyl-α-D-glucosamine ⇌ UDP-N-acetyl-α-D-mannosamine in the cytosol. UDP-N-acetylglucosamine 2-epimerase, encoded by EC042_4163.
- UDP-N-acetyl-α-D-mannosamine + 2 NAD+ + H2O → UDP-N-acetyl-α-D-mannosaminuronate + 2 NADH + 3 H+ in the cytosol. UDP-N-acetyl-D-mannosamine dehydrogenase, encoded by EC042_4164.

colanic acid building blocks biosynthesis
- UDP-α-D-glucose ⇌ UDP-α-D-galactose in the cytosol. UDP-glucose 4-epimerase, encoded by EC042_0779.

superpathway of UDP-glucose-derived O-antigen building blocks biosynthesis
- UDP-α-D-glucose ⇌ UDP-α-D-galactose in the cytosol. UDP-glucose 4-epimerase, encoded by EC042_0779.

UDP-alpha-D-galactose biosynthesis
- UDP-α-D-glucose ⇌ UDP-α-D-galactose in the cytosol. UDP-glucose 4-epimerase, encoded by EC042_0779.

mycolyl-arabinogalactan-peptidoglycan complex biosynthesis
- UDP-α-D-glucose ⇌ UDP-α-D-galactose in the cytosol. UDP-glucose 4-epimerase, encoded by EC042_0779.

UDP-alpha-D-glucuronate biosynthesis (from UDP-glucose)
- UDP-α-D-glucose + 2 NAD+ + H2O → UDP-α-D-glucuronate + 2 NADH + 3 H+ in the cytosol. UDP-glucose 6-dehydrogenase, encoded by EC042_2271.

teichuronic acid biosynthesis (B. subtilis 168)
- UDP-α-D-glucose + 2 NAD+ + H2O → UDP-α-D-glucuronate + 2 NADH + 3 H+ in the cytosol. UDP-glucose 6-dehydrogenase, encoded by EC042_2271.

pyrimidine nucleobases salvage I
- 5-phospho-α-D-ribose 1-diphosphate + uracil → diphosphate + UMP in the cytosol. Uracil phosphoribosyltransferase, encoded by EC042_2699.

allantoin degradation to glyoxylate II
- 2 H+ + H2O + (S)-ureidoglycolate → 2 ammonium + CO2 + glyoxylate in the cytosol. Ureidoglycolate hydrolase, encoded by EC042_0549.

heme b biosynthesis IV (Gram-positive bacteria)
- uroporphyrinogen-III + 4 H+ → coproporphyrinogen III + 4 CO2 in the cytosol. Uroporphyrinogen decarboxylase, encoded by EC042_4364.

xanthine and xanthosine salvage
- xanthosine + phosphate → xanthine + α-D-ribose-1-phosphate in the cytosol. Purine nucleoside phosphorylase, encoded by EC042_4881.
- xanthine + 5-phospho-α-D-ribose 1-diphosphate → XMP + diphosphate in the cytosol. Xanthine-guanine phosphoribosyltransferase, encoded by EC042_0299.

D-xylose degradation I
- D-xylose ⇌ D-xylulose in the cytosol. Xylose isomerase, encoded by EC042_3871.
- D-xylulose + ATP → H+ + D-xylulose 5-phosphate + ADP in the cytosol. Xylulose kinase, encoded by (EC042_3870) or (EC042_3766).

xylitol degradation
- D-xylulose + ATP → H+ + D-xylulose 5-phosphate + ADP in the cytosol. Xylulose kinase, encoded by (EC042_3870) or (EC042_3766).

D-arabitol degradation
- D-xylulose + ATP → H+ + D-xylulose 5-phosphate + ADP in the cytosol. Xylulose kinase, encoded by (EC042_3870) or (EC042_3766).